De Novo Triacylglycerol Biosynthesis TG(i-24:0/i-20:0/i-12:0) (PW151716)

Organism: Mus musculus
Category: Metabolic
Propagated by homology from PW044127

Summary
A triglyceride (TG, triacylglycerol, TAG, or triacylglyceride) is an ester derived from glycerol and three fatty acids. Triglycerides are the main constituents of body fat in humans and other animals, as well as vegetable fat. They are also present in the blood to enable the bidirectional transference of adipose fat and blood glucose from the liver, and are a major component of human skin oils. (Wikipedia) De novo biosynthesis of triglycerides is also known as the phosphatidic acid pathway, and it is mainly associated with the liver and adipose tissue. All membrane-localized enzymes are coloured dark green in the image. First, dihydroxyacetone phosphate (or glycerone phosphate) from glycolysis is used by the cytosolic enzyme glycerol-3-phosphate dehydrogenase [NAD(+)] to synthesize sn-glycerol 3-phosphate. Second, the mitochondrial outer membrane enzyme glycerol-3-phosphate acyltransferase esterifies an acyl-group to the sn-1 position of sn-glycerol 3-phosphate to form 1-acyl-sn-glycerol 3-phosphate (lysophosphatidic acid or LPA). The next three steps are localized to the endoplasmic reticulum membrane. The enzyme 1-acyl-sn-glycerol-3-phosphate acyltransferase converts LPA into phosphatidic acid (1,2-diacyl-sn-glycerol 3-phosphate) by esterifying an acyl-group to the sn-2 position of the glycerol backbone. Next, magnesium-dependent phosphatidate phosphatase catalyzes the conversion of phosphatidic acid into diacylglycerol. Last, the enzyme diacylglycerol O-acyltransferase synthesizes triacylglycerol from diacylglycerol and a fatty acyl-CoA.

Reactions among these elements
1. Dihydroxyacetone phosphate + NADH => Glycerol 3-phosphate + NAD; catalysed by Glycerol-3-phosphate dehydrogenase [NAD(+)], cytoplasmic (Gpd1)
2. Isotetracosanoyl-CoA + Glycerol 3-phosphate => Coenzyme A + LysoPA(i-24:0/0:0); catalysed by Glycerol-3-phosphate acyltransferase (Gpam)
3. LysoPA(i-24:0/0:0) + Isoeicosanoyl-CoA => Coenzyme A + PA(i-24:0/i-20:0); catalysed by 1-Acyl-sn-glycerol-3-phosphate acyltransferase
4. PA(i-24:0/i-20:0) + Water => DG(i-24:0/i-20:0/0:0) + Phosphate; catalysed by Phosphatidate phosphatase
5. DG(i-24:0/i-20:0/0:0) + Isododecanoyl-CoA => TG(i-24:0/i-20:0/i-12:0) + Coenzyme A; catalysed by Diacylglycerol O-acyltransferase

Proteins
Glycerol-3-phosphate dehydrogenase [NAD(+)], cytoplasmic (Gpd1, P13707)

Metabolites
Coenzyme A; DG(i-24:0/i-20:0/0:0); Dihydroxyacetone phosphate; Glycerol 3-phosphate; Hydrogen Ion; Isododecanoyl-CoA; Isoeicosanoyl-CoA; Isotetracosanoyl-CoA; LysoPA(i-24:0/0:0); NAD; NADH; PA(i-24:0/i-20:0); Phosphate; TG(i-24:0/i-20:0/i-12:0); Water